One subsystem of Gut microbiome atlas model msp_0112, a genome-scale metabolic model of Blautia hydrogenotrophica (metagenomic species pangenome msp_0112): 12 reactions.
The model file names no subsystems; reactions are grouped by the subsystem or pathway that their identifiers have in BiGG, VMH, KEGG or MetaCyc, so a group may be only a fragment of its pathway.

1. ATP:pyruvate,orthophosphate phosphotransferase, EC 2.7.9.1
   PPi + AMP + Phosphoenolpyruvate -> ATP + Phosphate + Pyruvate + H+  (cytosol)

2. Acetyl-CoA:formate C-acetyltransferase, EC 2.3.1.54
   CoA + Pyruvate -> Acetyl-CoA + Formate  (cytosol)

3. (S)-Malate:NADP+ oxidoreductase(oxaloacetate-decarboxylating), EC 1.1.1.38, 1.1.1.39, 1.1.1.40, 4.1.1.3
   NAD + L-Malate <-> NADH + CO2 + Pyruvate  (cytosol)

4. (S)-Malate:NADP+ oxidoreductase(oxaloacetate-decarboxylating), EC 1.1.1.38, 1.1.1.39, 1.1.1.40, 4.1.1.3
   NADP + L-Malate <-> NADPH + CO2 + Pyruvate  (cytosol)

5. (R)-Lactate:NAD+ oxidoreductase, EC 1.1.1.28
   NADH + Pyruvate + H+ -> NAD + D-Lactate  (cytosol)

6. (R)-Lactate:ferricytochrome-c 2-oxidoreductase, EC 1.1.2.4, 1.1.2.5
   2 Cytochrome c3+ + D-Lactate -> Pyruvate + 2 H+ + 2 Cytochrome c2+  (cytosol)

7. Oxaloacetate carboxy-lyase, EC 4.1.1.3
   Oxaloacetate + H+ -> CO2 + Pyruvate  (cytosol)

8. Acetyl phosphate phosphohydrolase, EC 3.6.1.7
   H2O + Acetylphosphate -> Phosphate + Acetate + 2 H+  (cytosol)

9. (S)-lactaldehyde:NAD+ oxidoreductase, EC 1.2.1.21, 1.2.1.22
   H2O + NAD + L-Lactaldehyde -> NADH + 2 H+ + L-Lactate  (cytosol)

10. S-(2-Hydroxyacyl)glutathione hydrolase, EC 3.1.2.6
   H2O + (R)-S-Lactoylglutathione -> GSH + H+ + D-Lactate  (cytosol)

11. NTP:pyruvate O2-phosphotransferase, EC 2.7.1.40
   Phosphoenolpyruvate + NDP -> Pyruvate + NTP  (cytosol)

12. (R)-S-Lactoylglutathione methylglyoxal-lyase (isomerizing), EC 4.4.1.5
   (R)-S-Lactoylglutathione -> GSH + 2-Oxopropanal  (cytosol)

Subsystem: Pyruvate metabolism